Pentose and glucuronate interconversions in Lachnospiraceae bacterium GAM79 / [Clostridium] sp. CAG:91 & sp. 2789STDY5834873 (metagenomic species pangenome msp_0075)
Subsystem of Gut microbiome atlas model msp_0075, a genome-scale metabolic model of Lachnospiraceae bacterium GAM79 / [Clostridium] sp. CAG:91 & sp. 2789STDY5834873 (metagenomic species pangenome msp_0075). It holds 26 reactions.
The model file names no subsystems; reactions are grouped by the subsystem or pathway that their identifiers have in BiGG, VMH, KEGG or MetaCyc, so a group may be only a fragment of its pathway.

1. 2,5-dioxopentanoate:NADP+ 5-oxidoreductase (rxn00196), EC 1.2.1.26
   H2O + NADP + 2,5-Dioxopentanoate => NADPH + 2-Oxoglutarate + 2 H+  (cytosol)

2. UTP:alpha-D-glucose-1-phosphate uridylyltransferase (rxn00213), EC 2.7.7.9
   UTP + Glucose-1-phosphate <=> PPi + UDP-glucose  (cytosol)

3. UDPglucose:NAD+ oxidoreductase (rxn00211), EC 1.1.1.22
   H2O + 2 NAD + UDP-glucose => 2 NADH + 3 H+ + UDPglucuronate  (cytosol)

4. D-xylose:NADP+ 1-oxidoreductase (rxn01042), EC 1.1.1.179
   NADP + Xylose <=> NADPH + H+ + D-Xylonolactone  (cytosol)

5. D-Altronate hydro-lyase (rxn01122), EC 4.2.1.7
   D-Altronate => H2O + 2-keto-3-deoxygluconate  (cytosol)

6. ATP:D-xylulose 5-phosphotransferase (rxn01199), EC 2.7.1.17
   ATP + D-Lyxulose => ADP + D-Xylulose5-phosphate  (cytosol)

7. L-ribulose-5-phosphate 4-epimerase (rxn04082), EC 5.1.3.4
   L-ribulose-5-phosphate <=> D-Xylulose5-phosphate  (cytosol)

8. L-Arabitol:NAD+ 1-oxidoreductase (rxn01290), EC 1.1.1.21
   NADH + H+ + L-Arabinose => NAD + L-Lyxitol  (cytosol)

9. L-Arabitol:NADP+ 1-oxidoreductase (rxn01291), EC 1.1.1.21
   NADPH + H+ + L-Arabinose => NADP + L-Lyxitol  (cytosol)

10. L-Arabinose ketol-isomerase (rxn01292), EC 5.3.1.4
   L-Arabinose <=> L-Ribulose  (cytosol)

11. ATP:L-ribulose 5-phosphotransferase (rxn01763), EC 2.7.1.16
   ATP + L-Ribulose => ADP + L-ribulose-5-phosphate  (cytosol)

12. L-ribulose-5-phosphate 3-epimerase (rxn02321), EC 5.1.3.22, 5.-.-.-
   L-ribulose-5-phosphate <=> L-Xylulose 5-phosphate  (cytosol)

13. ATP:L-rhamnulose 1-phosphotransferase (rxn01390), EC 2.7.1.5
   ATP + L-Lyxulose <=> ADP + L-Xylulose 1-phosphate  (cytosol)

14. L-Xylulose 1-phosphate lactaldehyde-lyase (rxn01308), EC 4.1.2.19
   L-Xylulose 1-phosphate => Glycerone-phosphate + Glycolaldehyde  (cytosol)

15. D-Mannonate:NAD+ 5-oxidoreductase (rxn01775), EC 1.1.1.57
   NAD + D-Mannonate <=> NADH + H+ + D-Fructuronate  (cytosol)

16. D-Glucuronate ketol-isomerase (rxn01080), EC 5.3.1.12
   Glucuronate <=> D-Fructuronate  (cytosol)

17. D-Altronate:NAD+ 3-oxidoreductase (rxn01857), EC 1.1.1.58
   NAD + D-Altronate <=> NADH + H+ + D-Tagaturonate  (cytosol)

18. D-Galacturonate ketol-isomerase (rxn01457), EC 5.3.1.12
   D-Galacturonate <=> D-Tagaturonate  (cytosol)

19. CTP:D-ribitol-5-phosphate cytidylyltransferase (rxn02089), EC 2.7.7.40
   CTP + Ribitol 5-phosphate <=> PPi + CDP-ribitol  (cytosol)

20. D-mannonate hydro-lyase (rxn03885), EC 4.2.1.8
   D-Mannonate => H2O + 2-keto-3-deoxygluconate  (cytosol)

21. D-arabinitol:NADP+ oxidoreductase (rxn04941), EC 1.1.1.287
   NADPH + H+ + D-Lyxulose => NADP + D-Lyxitol  (cytosol)

22. D-arabinitol:NADP+ oxidoreductase (rxn04942), EC 1.1.1.287
   NADP + D-Lyxitol <=> NADPH + H+ + D-Ribulose  (cytosol)

23. ATP:D-ribulose 5-phosphotransferase (rxn01114), EC 2.7.1.16, 2.7.1.47
   ATP + D-Ribulose => ADP + D-Ribulose5-phosphate  (cytosol)

24. Ribitol:NAD+ 2-oxidoreductase (rxn01383), EC 1.1.1.56
   NADH + H+ + D-Ribulose => NAD + Ribitol  (cytosol)

25. rxn05122, EC 3.2.1.67
   H2O + Digalacturonate => 2 D-Galacturonate  (cytosol)

26. beta-D-Glucuronoside glucuronosohydrolase (rxn06005), EC 3.2.1.31
   H2O + Glucuronide => Alcohol + Glucuronate  (cytosol)